AGORA2 Clostridium jeddahense JCD: Purine catabolism
Organism: Clostridium jeddahense JCD
9 reactions and 8 genes.

- 5-amino-1-(5-phospho-D-ribosyl)imidazole-4-carboxylate + H+ => 5-amino-1-(5-phospho-D-ribosyl)imidazole + CO2 in the cytosol. 5aizc decarboxylase (EC 4.1.1.21), encoded by (unknown gene and TY09_RS10980) or TY09_RS10980. MetaNetX MNXR81638.
- Adenosine + H2O => Adenine + D-ribose in the cytosol. adenosine hydrolase (EC 3.2.2.8), encoded by TY09_RS00645. MetaNetX MNXR68287.
- 2-deoxyadenosine + phosphate <=> 2-Deoxy-D-ribose 1-phosphate + Adenine in the cytosol. Purine-Nucleoside Phosphorylase (Deoxyadenosine) (EC 2.4.2.1), encoded by TY09_RS07760 or TY09_RS01125. Rhea 27745; KEGG R02557; MetaNetX MNXR103344.
- Deoxyguanosine + phosphate <=> 2-Deoxy-D-ribose 1-phosphate + Guanine in the cytosol. Purine-Nucleoside Phosphorylase (Deoxyguanosine) (EC 2.4.2.1, 2.4.2.4), encoded by TY09_RS01125 or TY09_RS07760. Rhea 27741; KEGG R01969; MetaNetX MNXR103346.
- Deoxyinosine + phosphate <=> 2-Deoxy-D-ribose 1-phosphate + Hypoxanthine in the cytosol. Purine-Nucleoside Phosphorylase (Deoxyinosine) (EC 2.4.2.1, 2.4.2.4), encoded by TY09_RS07760 or TY09_RS01125. Rhea 27753; KEGG R02748; MetaNetX MNXR103348.
- Inosine + phosphate <=> Hypoxanthine + alpha-D-Ribose 1-phosphate in the cytosol. Purine-Nucleoside Phosphorylase (Inosine) (EC 2.4.2.1, 2.4.2.15), encoded by TY09_RS01125 or TY09_RS07760. Rhea 27649; KEGG R01863; MetaNetX MNXR103347.
- Guanosine + phosphate <=> Guanine + alpha-D-Ribose 1-phosphate in the cytosol. Purine-Nucleoside Phosphorylase (Guanosine) (EC 2.4.2.1, 2.4.2.15), encoded by TY09_RS01125 or TY09_RS07760. Rhea 13236; KEGG R02147; MetaNetX MNXR103345.
- Diphosphate + Xanthosine 5-phosphate <=> 5-Phospho-alpha-D-ribose 1-diphosphate + Xanthine in the cytosol. Xanthine phosphoribosyltransferase, reversible (EC 2.4.2.22, 2.4.2.8), encoded by TY09_RS04720. MetaNetX MNXR70076.
- H2O + NAD+ + Xanthine => H+ + NADH + Urate in the cytosol. Xanthine:NAD+ Oxidoreductase (EC 1.17.1.4), encoded by TY09_RS11770 and TY09_RS11760 and TY09_RS11765. MetaNetX MNXR5348.

Genes: TY09_RS10980, TY09_RS00645, TY09_RS07760, TY09_RS01125, TY09_RS04720, TY09_RS11770, TY09_RS11760, TY09_RS11765